One subsystem of 437897.506 (emmamglass/ProbioticsAndWomensHealth), a genome-scale metabolic model of Megamonas funiformis: 22 reactions and 29 genes.
The model file names no subsystems; reactions are grouped by the subsystem or pathway that their identifiers have in BiGG, VMH, KEGG or MetaCyc, so a group may be only a fragment of its pathway.
Identifiers like kro:BVG79_p1000110 are KEGG genes, often of other species, which seem to stand in for this genome's matching genes.

reaction | equation | compartment | EC | gene rule | PMID
D-Glycerate Dehydrogenase | NAD + Glycerate <-> Hydroxypyruvate + NADH + H+ | cytosol | 1.1.1.26, 1.1.1.29, 1.1.1.81 | kro:BVG79_p1000110 | -
Phosphoglycerate Dehydrogenase | 3-Phosphoglycerate + NAD <-> 3-Phosphonooxypyruvate + NADH + H+ | cytosol | 1.1.1.95 | mfun:GXM21_02485 or mfun:GXM21_06215 | -
3Php Transaminase | phosphoserine + 2-Oxoglutarate <-> L-Glutamate + 3-Phosphonooxypyruvate | cytosol | 2.6.1.52 | mfun:GXM21_00550 | -
R09800 | Ectoine + H2O <-> (2S)-2-acetamido-4-aminobutanoate | cytosol | 3.5.4.44 | bfd:NCTC4823_03395 | -
Rxn0-5234.M.Chlamyexp.L-Allo-Threonine | L-Allothreonine <-> Glycine + Acetaldehyde | cytosol | 4.1.2.48, 4.1.2.49, 4.1.2.5 | mfun:GXM21_08785 | -
5,10-Methylenetetrahydrofolate:glycine hydroxymethyltransferase | L-Serine + Tetrahydrofolate <-> H2O + Glycine + 5-10-Methylenetetrahydrofolate | cytosol | 2.1.2.1 | mfun:GXM21_04995 or mfun:GXM21_09645 or mfun:GXM21_00810 | -
Threonine Aldolase | L-Threonine <-> Glycine + Acetaldehyde | cytosol | 4.1.2.5 | mfun:GXM21_08785 | -
Glycine-Cleavage Complex (Lipoylprotein), Mitochondrial | Glycine + H+ + Lipoylprotein <-> CO2 + S-Aminomethyldihydrolipoylprotein | cytosol | 1.4.4.2 | mhg:MHY_28890 or mhg:MHY_28880 | -
S-Aminomethyldihydrolipoylprotein:(6S)-Tetrahydrofolate Aminomethyltransferase (Ammonia-Forming) | S-Aminomethyldihydrolipoylprotein + Tetrahydrofolate <-> 5-10-Methylenetetrahydrofolate + Dihydrolipolprotein + NH3 | cytosol | 2.1.2.10 | mfun:GXM21_00815 | -
dihydrolipoylprotein:NAD+ oxidoreductase | NAD + Dihydrolipolprotein <-> Lipoylprotein + NADH + H+ | cytosol | 1.8.1.4 | fper:ACH24_00555 or mhg:MHY_28860 | -
Creatine amidinohydrolase | Creatine + H2O -> Sarcosine + Urea | cytosol | 3.5.3.3 | cfn:CFAL_02435 | -
L-O-Phosphoserine phosphohydrolase | H2O + phosphoserine -> Phosphate + L-Serine | cytosol | 3.1.3.3 | fpl:Ferp_0598 | -
L-Serine Ammonia-Lyase | L-Serine -> NH3 + Pyruvate | cytosol | 4.2.1.13, 4.3.1.17, 4.3.1.19 | mfun:GXM21_10725 or mhg:MHY_01090 or mfun:GXM21_00710 | -
Cdp-Diacylglycerol:L-Serine 3-Phosphatidyltransferase | CDP-diacylglycerol + L-Serine <-> ps_BS + CMP + H+ | cytosol | 2.7.8.8 | mfun:GXM21_09250 | -
Tryptophan Synthase | L-Serine + Indoleglycerol phosphate <-> H2O + L-Tryptophan + Glyceraldehyde3-phosphate | cytosol | 4.2.1.20 | mfun:GXM21_12345 or mhg:MHY_05420 | -
Homoserine Dehydrogenase | L-Homoserine + NAD <-> NADH + H+ + L-Aspartate4-semialdehyde | cytosol | 1.1.1.3 | mfun:GXM21_09000 | -
Aspartate-Semialdehyde Dehydrogenase | 4-Phospho-L-aspartate + NADPH + H+ <-> L-Aspartate4-semialdehyde + NADP + Phosphate | cytosol | 1.2.1.11 | kci:CKCE_0405 or mfun:GXM21_03275 | -
Homoserine Dehydrogenase | NADP + L-Homoserine <-> NADPH + H+ + L-Aspartate4-semialdehyde | cytosol | 1.1.1.3 | mfun:GXM21_09000 | -
Aspartate Kinase | ATP + L-Aspartate <-> ADP + 4-Phospho-L-aspartate | cytosol | 2.7.2.4 | mhg:MHY_10330 | -
ATP:L-homoserine O-phosphotransferase | ATP + L-Homoserine -> ADP + H+ + O-Phospho-L-homoserine | cytosol | 2.7.1.39 | mfun:GXM21_08995 | -
O-Phospho-L-homoserine phospho-lyase (adding water) | O-Phospho-L-homoserine + H2O -> Phosphate + L-Threonine | cytosol | 4.2.3.1, 4.2.99.2 | mfun:GXM21_01280 or mfun:GXM21_06670 | -
L-serine dehydratase | L-Threonine -> NH3 + 2-Oxobutyrate | cytosol | 4.3.1.19 | mfun:GXM21_00710 | -

Subsystem: Glycine, serine and threonine metabolism